Primary bile acid biosynthesis in Staphylococcus aureus subsp. aureus ST772-MRSA-V
Subsystem of 1343064.4 (emmamglass/PATHGENN), a genome-scale metabolic model of Staphylococcus aureus subsp. aureus ST772-MRSA-V. It holds 4 reactions and 1 gene.
The model file names no subsystems; reactions are grouped by the subsystem or pathway that their identifiers have in BiGG, VMH, KEGG or MetaCyc, so a group may be only a fragment of its pathway.
Gene identifiers with a prefix, such as cbb:CLD_2374, appear to be sequence matches in KEGG and can belong to other species.

reaction | equation | compartment | EC | gene rule | PMID
rxn02795_c: Glycochenodeoxycholate amidohydrolase | Glycochenodeoxycholate + H2O <-> Chenodiol + Glycine | cytosol | 3.5.1.24 | cbb:CLD_2374 | -
rxn04068_c: Glycocholate amidohydrolase | Glycocholate + H2O <-> Cholate + Glycine | cytosol | 3.5.1.24 | cbb:CLD_2374 | -
rxn02015_c: Taurocholate amidohydrolase | Taurocholate + H2O <-> Taurine + Cholate | cytosol | 3.5.1.24 | cbb:CLD_2374 | -
rxn02796_c: chenodeoxycholoyltaurine amidohydrolase | Taurochenodeoxycholate + H2O <-> Taurine + Chenodiol | cytosol | 3.5.1.24, 3.5.1.74 | cbb:CLD_2374 | -